One subsystem of Psychrobacter_sp_S23_bc19_testmultiplegenomes (TheMEMOLab/SalmonMicrobialGenomeAtlas_SMGA), a genome-scale metabolic model of an organism or community that the file does not name: 4 reactions and 4 genes.

reaction | equation | compartment | EC | gene rule | PMID
Adenine Phosphoribosyltransferase | Adenine + 5-Phospho-alpha-D-ribose 1-diphosphate => AMP + Diphosphate | cytosol | 2.4.2.7, 2.4.2.8 | Psychrobacter_sp._S23_bc19__testmultiplegenomes.RAST.CDS.1110 or Psychrobacter_sp._S23_bc19__testmultiplegenomes.RAST.CDS.1111 | -
Guanine Phosphoribosyltransferase | Guanine + 5-Phospho-alpha-D-ribose 1-diphosphate => GMP + Diphosphate | cytosol | 2.4.2.22, 2.4.2.7, 2.4.2.8 | Psychrobacter_sp._S23_bc19__testmultiplegenomes.RAST.CDS.1220 | -
Hypoxanthine Phosphoribosyltransferase (Hypoxanthine) | Hypoxanthine + 5-Phospho-alpha-D-ribose 1-diphosphate => IMP + Diphosphate | cytosol | 2.4.2.8 | Psychrobacter_sp._S23_bc19__testmultiplegenomes.RAST.CDS.1220 | -
uracil phosphoribosyltransferase | 5-Phospho-alpha-D-ribose 1-diphosphate + uracil => Diphosphate + UMP | cytosol | 2.4.2.9 | Psychrobacter_sp._S23_bc19__testmultiplegenomes.RAST.CDS.31 | -

Subsystem: Nucleotide salvage pathway